Glycine, serine and threonine metabolism in [Clostridium] sp. CAG:273 (metagenomic species pangenome msp_1033)
Subsystem of Gut microbiome atlas model msp_1033, a genome-scale metabolic model of [Clostridium] sp. CAG:273 (metagenomic species pangenome msp_1033). It holds 12 reactions.
The model file names no subsystems; reactions are grouped by the subsystem or pathway that their identifiers have in BiGG, VMH, KEGG or MetaCyc, so a group may be only a fragment of its pathway.

reaction | equation | compartment | EC | gene rule | PMID
rxn00337: ATP:L-aspartate 4-phosphotransferase | ATP + L-Aspartate + H+ ⇌ ADP + 4-Phospho-L-aspartate | cytosol | 2.7.2.4 | - | -
rxn01643: L-Aspartate-4-semialdehyde:NADP+ oxidoreductase (phosphorylating) | NADP + Phosphate + L-Aspartate4-semialdehyde ⇌ NADPH + 4-Phospho-L-aspartate | cytosol | 1.2.1.11 | - | -
rxn00742: L-Cystathionine Lysteine-lyase (deaminating) | H2O + Cystathionine ⇌ NH3 + L-Cysteine + 2-Oxobutyrate | cytosol | 4.4.1.1 | - | -
rxn01011: D-Glycerate:NADP+ 2-oxidoreductase | NADH + H+ + Hydroxypyruvate → NAD + Glycerate | cytosol | 1.1.1.26, 1.1.1.29, 1.1.1.81 | - | -
rxn01013: D-Glycerate:NADP+ 2-oxidoreductase | NADPH + H+ + Hydroxypyruvate → NADP + Glycerate | cytosol | 1.1.1.79, 1.1.1.81 | - | -
rxn01068: L-Threonine:NAD+ oxidoreductase | NADH + H+ + L-2-Amino-acetoacetate → NAD + L-Threonine | cytosol | 1.1.1.103 | - | -
rxn01101: 3-Phospho-D-glycerate:NAD+ 2-oxidoreductase | NADH + H+ + 3-Phosphonooxypyruvate → NAD + 3-Phosphoglycerate | cytosol | 1.1.1.95 | - | -
rxn01300: ATP:L-homoserine O-phosphotransferase | ATP + L-Homoserine → ADP + O-Phospho-L-homoserine | cytosol | 2.7.1.39 | - | -
rxn04142: L-Allothreonine acetaldehyde-lyase | L-Allothreonine → Glycine + Acetaldehyde | cytosol | 4.1.2.5 | - | -
rxn00275: Glycine:2-oxoglutarate aminotransferase | 2-Oxoglutarate + Glycine ⇌ L-Glutamate + Glyoxalate | cytosol | 2.6.1.4 | - | -
rxn00541: L-Threonine acetaldehyde-lyase | Glycine + Acetaldehyde → L-Threonine | cytosol | 4.1.2.5 | - | -
rxn07465: L-2,4-diaminobutanoate carboxy-lyase | H+ + L-2,4-Diaminobutyrate → CO2 + 1,3-Propanediamine | cytosol | 4.1.1.86 | - | -